adenine salvage in an organism or community that the file does not name
Subsystem of SRR22360833_bin.13 (ParkinsonLab/Chicken_microbiome), a genome-scale metabolic model of an organism or community that the file does not name. It holds 10 reactions and 2 genes.

1. Adenine aminohydrolase (rxn00926_c0), EC 3.5.4.2
   H2O + H+ + Adenine -> NH3 + HYXN  (cytosol)
   Genes: k141_72309_1_1467

2. IMP:diphosphate phospho-D-ribosyltransferase (rxn00836_c0), EC 2.4.2.8
   PRPP + HYXN -> H+ + PPi + IMP  (cytosol)
   Genes: k141_42303_1240_710

3. AMP:diphosphate phospho-D-ribosyltransferase (rxn00139_c0), EC 2.4.2.8
   PRPP + Adenine -> H+ + AMP + PPi  (cytosol)
   Genes: k141_42303_1240_710

4. GMP:diphosphate 5-phospho-alpha-D-ribosyltransferase (rxn00915_c0), EC 2.4.2.8
   PRPP + Guanine -> H+ + PPi + GMP  (cytosol)
   Genes: k141_42303_1240_710

5. XMP:pyrophosphate phosphoribosyltransferase (rxn01544_c0), EC 2.4.2.8
   PRPP + XAN -> H+ + PPi + XMP  (cytosol)
   Genes: k141_42303_1240_710

6. 1-(5'-Phosphoribosyl)-5-amino-4-imidazolecarboxamide:pyrophosphate phosphoribosyltransferase (rxn03039_c0), EC 2.4.2.7
   PRPP + 5-Amino-4-imidazolecarboxyamide -> H+ + PPi + AICAR  (cytosol)

7. adenine phosphoribosyltransferase (rxn12778_c0), EC 2.4.2.7
   H+ + PPi + AICAR <-> PRPP + C04051  (cytosol)

8. 6-thioinosine 5'-monophosphate:diphosphate phospho-D-ribosyltransferase (rxn11765_c0), EC 2.4.2.8
   PRPP + Mercaptopurine <-> PPi + 6-Thioinosine 5'-monophosphate  (cytosol)
   Genes: k141_42303_1240_710

9. 6-methylthiopurine 5'-monophosphate ribonucleotide:diphosphate phospho-D-ribosyltransferase (rxn11766_c0), EC 2.4.2.8
   PRPP + 6-Methylmercaptopurine -> PPi + 6-Methylthioinosine-5'-monophosphate  (cytosol)
   Genes: k141_42303_1240_710

10. 6-thioguanosine monophosphate:diphosphate phospho-D-ribosyltransferase (rxn11773_c0), EC 2.4.2.8
   PRPP + Thioguanine <-> PPi + 6-Thioguanosine monophosphate  (cytosol)
   Genes: k141_42303_1240_710